One subsystem of mcapsBath (ChristianLieven/memote-m-capsulatus), a genome-scale metabolic model of an organism or community that the file does not name: 7 reactions and 10 genes.
The model file names no subsystems; reactions are grouped by the subsystem or pathway that their identifiers have in BiGG, VMH, KEGG or MetaCyc, so a group may be only a fragment of its pathway.

1. Serine-pyruvate aminotransferase (irreversible), peroxisomal, EC 2.6.1.51
   pyruvate + L-serine <=> L-alanine zwitterion + 3-hydroxypyruvate  (cytosol)
   Genes: MCA1406
   Rhea 22852, 22853; KEGG R00585; MetaNetX MNXR4896

2. Phosphatidylserine syntase
   0.001 CDPdiacylglycerol + L-serine => CMP + H(+) + 0.001 Phosphatidylserine  (cytosol)
   Genes: MCA2273
   KEGG R01800; MetaNetX MNXR69809

3. Betaine-homocysteine S-methyltransferase, EC 2.1.1.5
   betaine + homocysteine zwitterion <=> N,N-dimethylglycine zwitterion + L-methionine zwitterion  (cytosol)
   Genes: MCA1545 or MCA2260
   Rhea 22336, 22337; KEGG R02821; MetaNetX MNXR949

4. 2-Oxobutanoate dehydrogenase
   2-oxobutanoate + CoA + NAD(+) => CO(2) + NADH(2-) + propionyl-CoA(4-)  (cytosol)
   Genes: MCA3000 and MCA3001 and MCA3002
   Rhea 33223, 33224; MetaNetX MNXR3937

5. Serine--glyoxylate aminotransferase, EC 2.6.1.45
   glyoxylate + L-serine => glycine + 3-hydroxypyruvate  (cytosol)
   Genes: MCA1406 or MCA1660
   Rhea 19125, 19126; KEGG R00588; MetaNetX MNXR5465

6. Glycine-cleavage complex, EC 1.4.4.2
   glycine + H(+) + lipoylprotein => S(8)-aminomethyldihydrolipoylprotein + CO(2)  (cytosol)
   Genes: MCA0348 or MCA0349
   KEGG R03425; MetaNetX MNXR55549 Closed in the default model.

7. Glycine oxidase, perixosomal, EC 1.4.3.19, 1.4.3.3
   glycine + H2O + dioxygen => glyoxylate + hydrogen peroxide + Ammonium  (cytosol)
   Genes: MCA1406
   Rhea 11532, 11533; KEGG R00366; MetaNetX MNXR2774

Genes: MCA1406, MCA1660, MCA0348, MCA0349, MCA2273, MCA1545, MCA2260, MCA3000, MCA3001, MCA3002

Subsystem: Glycine, serine and threonine metabolism